One subsystem of AGORA2 Streptococcus agalactiae CCUG 37430, a genome-scale metabolic model of Streptococcus agalactiae CCUG 37430, version 2.01: 17 reactions and 26 genes.

1. 5-dehydro-D-gluconate reductase, EC 1.1.1.69
   5-Dehydro-D-gluconate + H+ + NADPH ⇌ D-gluconate + NADP+  (cytosol)
   Genes: WP_000139169.1
   MetaNetX MNXR7181

2. Deoxyribokinase, EC 2.7.1.15
   ATP + 2-deoxy-D-ribose → 2-deoxy-D-ribose 5-phosphate(2-) + ADP + H+  (cytosol)
   Genes: WP_000065863.1 or SAG0058_RS112185
   Rhea 30874; KEGG R02750; MetaNetX MNXR97781

3. 2-Deoxy-D-ribose-5-phosphate acetaldehyde-lyase, EC 4.1.2.4
   2-deoxy-D-ribose 5-phosphate(2-) ⇌ Acetaldehyde + Glyceraldehyde 3-phosphate  (cytosol)
   Genes: SAG0058_RS118385
   MetaNetX MNXR50871

4. 2-dehydro-3-deoxy-D-gluconate-6-phosphate, EC 4.1.2.14
   2-Dehydro-3-deoxy-D-gluconate 6-phosphate ⇌ Glyceraldehyde 3-phosphate + Pyruvate  (cytosol)
   Genes: 1154810.3.1745_1.peg or 1154810.3.923_1.peg
   MetaNetX MNXR55318

5. Transaldolase, EC 2.2.1.2
   Glyceraldehyde 3-phosphate + Sedoheptulose 7-phosphate ⇌ D-Erythrose 4-phosphate + D-Fructose 6-phosphate  (cytosol)
   Genes: 1154810.3.967_41.peg
   KEGG R01827; MetaNetX MNXR104715

6. Sedoheptulose 1,7-bisphosphate D-glyceraldehyde-3-phosphate-lyase, EC 4.1.2.13
   Sedoheptulose 1,7-bisphosphate ⇌ Dihydroxyacetone phosphate + D-Erythrose 4-phosphate  (cytosol)
   Genes: SAG0058_RS112145
   MetaNetX MNXR2186

7. Transketolase, EC 2.2.1.1
   D-Erythrose 4-phosphate + D-xylulose 5-phosphate(2-) ⇌ D-Fructose 6-phosphate + Glyceraldehyde 3-phosphate  (cytosol)
   Genes: 1154810.3.1398_44.peg or 1154810.3.1399_43.peg or 1154810.3.335_42.peg
   KEGG R01830; MetaNetX MNXR104869

8. Transketolase, EC 2.2.1.1
   alpha-D-Ribose 5-phosphate + D-xylulose 5-phosphate(2-) ⇌ Glyceraldehyde 3-phosphate + Sedoheptulose 7-phosphate  (cytosol)
   Genes: 1154810.3.1398_44.peg or 1154810.3.1399_43.peg or 1154810.3.335_42.peg
   MetaNetX MNXR104868

9. ATPSedoheptulose 7-phosphate 1-phosphotransferase, EC 2.7.1.11
   ATP + Sedoheptulose 7-phosphate → ADP + H+ + Sedoheptulose 1,7-bisphosphate  (cytosol)
   Genes: SAG0058_RS114015 or SAG0058_RS116440
   MetaNetX MNXR4174

10. ATP:Sedoheptulose 1-Phosphotransferase, EC 2.7.1.3
   Sedoheptulose + ATP ⇌ Sedoheptulose 1-phosphate + ADP + H+  (cytosol)
   Genes: SAG0058_RS114060
   KEGG R03819

11. Ribokinase, EC 2.7.1.15
   ATP + D-ribose → ADP + H+ + alpha-D-Ribose 5-phosphate  (cytosol)
   Genes: SAG0058_RS112185 or WP_000065863.1
   MetaNetX MNXR103431

12. Phosphoribosylpyrophosphate Synthetase, EC 2.7.6.1
   ATP + alpha-D-Ribose 5-phosphate ⇌ AMP + H+ + 5-Phospho-alpha-D-ribose 1-diphosphate  (cytosol)
   Genes: SAG0058_RS111400 or SAG0058_RS118580
   MetaNetX MNXR103215

13. Ribose-5-Phosphate Isomerase, EC 5.3.1.6
   alpha-D-Ribose 5-phosphate ⇌ D-ribulose 5-phosphate(2-)  (cytosol)
   Genes: 1154810.3.275_39.peg
   MetaNetX MNXR104084

14. Ribulose 5-Phosphate 3-Epimerase, EC 5.1.3.1
   D-ribulose 5-phosphate(2-) ⇌ D-xylulose 5-phosphate(2-)  (cytosol)
   Genes: (SAG0058_RS118275 or rpe [WP_000106173.1]) or (SAG0058_RS119820 or WP_000139164.1)
   KEGG R01529; MetaNetX MNXR104083

15. D-Xylulose 5-phosphate D-glyceraldehyde-3-phosphate-lyase, EC 4.1.2.22
   phosphate + D-xylulose 5-phosphate(2-) → Acetyl phosphate + Glyceraldehyde 3-phosphate + H2O  (cytosol)
   Genes: SAG0058_RS116305 or WP_001288399.1
   MetaNetX MNXR79509

16. D-Ribulokinase, EC 2.7.1.47
   ATP + D-ribulose → ADP + H+ + D-ribulose 5-phosphate(2-)  (cytosol)
   Genes: WP_000280417.1 or SAG0058_RS113365

17. Xylulokinase, EC 2.7.1.17
   ATP + D-xylulose → ADP + H+ + D-xylulose 5-phosphate(2-)  (cytosol)
   Genes: SAG0058_RS116325
   KEGG R01639; MetaNetX MNXR105255

Genes: WP_000139169.1, WP_000065863.1, SAG0058_RS112185, SAG0058_RS118385, 1154810.3.1745_1.peg, 1154810.3.923_1.peg, SAG0058_RS112145, SAG0058_RS114060, SAG0058_RS114015, SAG0058_RS116440, SAG0058_RS111400, SAG0058_RS118580, WP_000280417.1, SAG0058_RS113365, SAG0058_RS118275, rpe, SAG0058_RS119820, WP_000139164.1, 1154810.3.275_39.peg, 1154810.3.967_41.peg, 1154810.3.1398_44.peg, 1154810.3.1399_43.peg, 1154810.3.335_42.peg, SAG0058_RS116305, WP_001288399.1, SAG0058_RS116325

Subsystem: Pentose phosphate pathway